Microbial metabolism in diverse environments - Bacillus amyloliquefaciens IT-45 (part 1 of 2)
KEGG pathway bami01120
Organism: Bacillus amyloliquefaciens IT-45 (Prokaryotes > Bacteria > Bacilli > Bacillus)
Projected from a reference pathway through KEGG orthologs, so not all of it need apply to this organism.
Class: Pathway map

Pentose phosphate pathway (Pentose phosphate cycle) (module M00004, complete in this genome):
1) beta-D-Glucose 6-phosphate <=> D-Glucono-1,5-lactone 6-phosphate. beta-D-Glucose 6-phosphate + NADP+ <=> D-Glucono-1,5-lactone 6-phosphate + NADPH + H+ (R02736, EC 1.1.1.363, 1.1.1.49). Catalysed by glucose-6-phosphate 1-dehydrogenase: KSO_008315. Alternatively: beta-D-Glucose 6-phosphate + NAD+ <=> D-Glucono-1,5-lactone 6-phosphate + NADH + H+ (R10907, EC 1.1.1.363). Catalysed by glucose-6-phosphate 1-dehydrogenase: KSO_008315.
2) D-Glucono-1,5-lactone 6-phosphate <=> 6-Phospho-D-gluconate. D-Glucono-1,5-lactone 6-phosphate + H2O <=> 6-Phospho-D-gluconate (R02035, EC 3.1.1.31). Catalysed by 6-phosphogluconolactonase: KSO_012955.
3) 6-Phospho-D-gluconate <=> D-Ribulose 5-phosphate. 6-Phospho-D-gluconate + NADP+ <=> D-Ribulose 5-phosphate + CO2 + NADPH + H+ (R01528, EC 1.1.1.44). Catalysed by 6-phosphogluconate dehydrogenase: KSO_008310. Alternatively: 6-Phospho-D-gluconate + NAD+ <=> D-Ribulose 5-phosphate + CO2 + NADH + H+ (R10221, EC 1.1.1.343). Catalysed by 6-phosphogluconate dehydrogenase: KSO_008310.
4) D-Ribulose 5-phosphate <=> D-Xylulose 5-phosphate (R01529, EC 5.1.3.1). Catalysed by ribulose-phosphate 3-epimerase: KSO_011545.
5) From the product of step 3: D-Ribulose 5-phosphate <=> D-Ribose 5-phosphate. D-Ribose 5-phosphate <=> D-Ribulose 5-phosphate (R01056, EC 5.3.1.6). Catalysed by ribose 5-phosphate isomerase B: KSO_001985.
6) D-Ribose 5-phosphate + D-Xylulose 5-phosphate <=> Sedoheptulose 7-phosphate + D-Glyceraldehyde 3-phosphate. Sedoheptulose 7-phosphate + D-Glyceraldehyde 3-phosphate <=> D-Ribose 5-phosphate + D-Xylulose 5-phosphate (R01641, EC 2.2.1.1). Catalysed by transketolase: KSO_010510.
7) Sedoheptulose 7-phosphate + D-Glyceraldehyde 3-phosphate <=> D-Erythrose 4-phosphate + D-Fructose 6-phosphate (R08575, EC 2.2.1.2). Catalysed by transaldolase: KSO_001890.
8) D-Erythrose 4-phosphate + D-Xylulose 5-phosphate <=> D-Fructose 6-phosphate + D-Glyceraldehyde 3-phosphate. D-Fructose 6-phosphate + D-Glyceraldehyde 3-phosphate <=> D-Erythrose 4-phosphate + D-Xylulose 5-phosphate (R01067, EC 2.2.1.1). Catalysed by transketolase: KSO_010510.
9) D-Fructose 6-phosphate <=> alpha-D-Glucose 6-phosphate. alpha-D-Glucose 6-phosphate <=> D-Fructose 6-phosphate (R13199, EC 5.3.1.9). Catalysed by glucose-6-phosphate isomerase: pgi (KSO_004950).
10) alpha-D-Glucose 6-phosphate <=> beta-D-Glucose 6-phosphate (R02739, EC 5.3.1.9). Catalysed by glucose-6-phosphate isomerase: pgi.

Galacturonate degradation, bacteria, galacturonate => pyruvate + glyceraldehyde-3P (module M00631, complete in this genome):
1) D-Galacturonate <=> D-Tagaturonate (R01983, EC 5.3.1.12). Catalysed by glucuronate isomerase: KSO_013380.
2) D-Tagaturonate <=> D-Altronate. D-Altronate + NAD+ <=> D-Tagaturonate + NADH + H+ (R02555, EC 1.1.1.58). Catalysed by tagaturonate reductase: KSO_013365.
3) D-Altronate <=> 2-Dehydro-3-deoxy-D-gluconate. D-Altronate <=> 2-Dehydro-3-deoxy-D-gluconate + H2O (R01540, EC 4.2.1.7). Catalysed by altronate hydrolase: KSO_013360.
4) 2-Dehydro-3-deoxy-D-gluconate <=> 2-Dehydro-3-deoxy-6-phospho-D-gluconate. ATP + 2-Dehydro-3-deoxy-D-gluconate <=> ADP + 2-Dehydro-3-deoxy-6-phospho-D-gluconate (R01541, EC 2.7.1.45). Catalysed by 2-dehydro-3-deoxygluconokinase: KSO_010380.
5) 2-Dehydro-3-deoxy-6-phospho-D-gluconate <=> Pyruvate + D-Glyceraldehyde 3-phosphate. 2-Dehydro-3-deoxy-6-phospho-D-gluconate <=> D-Glyceraldehyde 3-phosphate + Pyruvate (R05605, EC 4.1.2.14). Catalysed by 2-dehydro-3-deoxyphosphogluconate aldolase / (4S)-4-hydroxy-2-oxoglutarate aldolase: KSO_010370.

Methylcitrate cycle (module M00982, complete in this genome):
1) Oxaloacetate + Propanoyl-CoA <=> 2-Methylcitrate. 2-Methylcitrate + CoA <=> Propanoyl-CoA + Oxaloacetate + H2O (R00931, EC 2.3.3.5). Catalysed by 2-methylcitrate synthase: KSO_005940.
2) 2-Methylcitrate <=> 2-Methyl-trans-aconitate. Reaction R11263. No gene is listed for this step.
3) 2-Methyl-trans-aconitate <=> (Z)-But-2-ene-1,2,3-tricarboxylate. Reaction R11264. No gene is listed for this step.
* Alternative to steps 2-3: 2-Methylcitrate <=> (Z)-But-2-ene-1,2,3-tricarboxylate. 2-Methylcitrate <=> (Z)-But-2-ene-1,2,3-tricarboxylate + H2O (R04424, EC 4.2.1.79). Catalysed by 2-methylcitrate dehydratase: prpD (KSO_008190).
4) (Z)-But-2-ene-1,2,3-tricarboxylate <=> (2S,3R)-3-Hydroxybutane-1,2,3-tricarboxylate. (2S,3R)-3-Hydroxybutane-1,2,3-tricarboxylate <=> (Z)-But-2-ene-1,2,3-tricarboxylate + H2O (R04425, EC 4.2.1.99). Catalysed by aconitate hydratase A / 2-methylisocitrate dehydratase: KSO_010455.
5) (2S,3R)-3-Hydroxybutane-1,2,3-tricarboxylate <=> Succinate. (2S,3R)-3-Hydroxybutane-1,2,3-tricarboxylate <=> Pyruvate + Succinate (R00409, EC 4.1.3.30). Catalysed by methylisocitrate lyase: KSO_008195.
6) Succinate <=> Fumarate. Quinone + Succinate <=> Hydroquinone + Fumarate (R02164, EC 1.3.5.1). Catalysed by succinate dehydrogenase flavoprotein subunit: sdhA (KSO_006295); succinate dehydrogenase iron-sulfur subunit: sdhB (KSO_006300); succinate dehydrogenase cytochrome b subunit: KSO_006290.
7) Fumarate <=> (S)-Malate. (S)-Malate <=> Fumarate + H2O (R01082, EC 4.2.1.2). Catalysed by fumarate hydratase, class II: fumC (KSO_004080).
8) (S)-Malate <=> Oxaloacetate. (S)-Malate + NAD+ <=> Oxaloacetate + NADH + H+ (R00342, EC 1.1.1.37). Catalysed by malate dehydrogenase: KSO_005950.

Formaldehyde assimilation, ribulose monophosphate pathway (module M00345, complete in this genome):
1) D-Ribulose 5-phosphate + Formaldehyde <=> D-arabino-Hex-3-ulose 6-phosphate (R05338, EC 4.1.2.43). Catalysed by 3-hexulose-6-phosphate synthase: KSO_017855.
2) D-arabino-Hex-3-ulose 6-phosphate <=> D-Fructose 6-phosphate (R05339, EC 5.3.1.27). Catalysed by 6-phospho-3-hexuloisomerase: KSO_017860.
3) D-Fructose 6-phosphate <=> D-Fructose 1,6-bisphosphate. ATP + D-Fructose 6-phosphate <=> ADP + D-Fructose 1,6-bisphosphate (R00756, EC 2.7.1.11). Catalysed by 6-phosphofructokinase 1: KSO_005910.
4) D-Fructose 1,6-bisphosphate <=> D-Glyceraldehyde 3-phosphate. D-Fructose 1,6-bisphosphate <=> Glycerone phosphate + D-Glyceraldehyde 3-phosphate (R01068, EC 4.1.2.13). Catalysed by fructose-bisphosphate aldolase, class II: KSO_001885.

Assimilatory sulfate reduction, sulfate => H2S (module M00176, complete in this genome):
1) Sulfate <=> Adenylyl sulfate. ATP + Sulfate <=> Diphosphate + Adenylyl sulfate (R00529, EC 2.7.7.4). Catalysed by sulfate adenylyltransferase: sat (KSO_011645).
2) Adenylyl sulfate <=> 3'-Phosphoadenylyl sulfate. ATP + Adenylyl sulfate <=> ADP + 3'-Phosphoadenylyl sulfate (R00509, EC 2.7.1.25). Catalysed by adenylylsulfate kinase: KSO_011640.
3) 3'-Phosphoadenylyl sulfate <=> Sulfite. Thioredoxin + 3'-Phosphoadenylyl sulfate <=> Thioredoxin disulfide + Sulfite + Adenosine 3',5'-bisphosphate (R02021, EC 1.8.4.8). Catalysed by phosphoadenosine phosphosulfate reductase: KSO_011655.
4) Sulfite <=> Hydrogen sulfide. Hydrogen sulfide + 3 NADP+ + 3 H2O <=> Sulfite + 3 NADPH + 3 H+ (R00858, EC 1.8.1.2). Catalysed by sulfite reductase (NADPH) flavoprotein alpha-component: KSO_003845; sulfite reductase (NADPH) hemoprotein beta-component: KSO_003850.

Phosphate acetyltransferase-acetate kinase pathway, acetyl-CoA => acetate (module M00579, complete in this genome):
1) Acetyl-CoA <=> Acetyl phosphate. Acetyl-CoA + Orthophosphate <=> CoA + Acetyl phosphate (R00230, EC 2.3.1.8). Catalysed by phosphate acetyltransferase: eutD (KSO_001635).
2) Acetyl phosphate <=> Acetate. ATP + Acetate <=> ADP + Acetyl phosphate (R00315, EC 2.7.2.1). Catalysed by acetate kinase: KSO_005825.

Reductive pentose phosphate cycle (Calvin cycle) (module M00165, partly present):
1) CO2 + D-Ribulose 1,5-bisphosphate <=> 3-Phospho-D-glycerate. Reaction R00024. No gene is listed for this step.
2) 3-Phospho-D-glycerate <=> 3-Phospho-D-glyceroyl phosphate. ATP + 3-Phospho-D-glycerate <=> ADP + 3-Phospho-D-glyceroyl phosphate (R01512, EC 2.7.2.3). Catalysed by phosphoglycerate kinase: pgk (KSO_003485).
3) 3-Phospho-D-glyceroyl phosphate <=> D-Glyceraldehyde 3-phosphate. D-Glyceraldehyde 3-phosphate + Orthophosphate + NAD+ <=> 3-Phospho-D-glyceroyl phosphate + NADH + H+ (R01061, EC 1.2.1.12, 1.2.1.59). Catalysed by glyceraldehyde 3-phosphate dehydrogenase (phosphorylating): KSO_003475; glyceraldehyde-3-phosphate dehydrogenase (NAD(P)+) (phosphorylating): KSO_006005. Alternatively: D-Glyceraldehyde 3-phosphate + Orthophosphate + NADP+ <=> 3-Phospho-D-glyceroyl phosphate + NADPH + H+ (R01063, EC 1.2.1.59). Catalysed by glyceraldehyde-3-phosphate dehydrogenase (NAD(P)+) (phosphorylating): KSO_006005.
4) D-Glyceraldehyde 3-phosphate <=> Glycerone phosphate (R01015, EC 5.3.1.1). Catalysed by triosephosphate isomerase (TIM): tpiA (KSO_003490).
5) D-Glyceraldehyde 3-phosphate + Glycerone phosphate <=> D-Fructose 1,6-bisphosphate. Reaction R01068 (KSO_001885), as in step 4 of module M00345.
6) D-Fructose 1,6-bisphosphate <=> D-Fructose 6-phosphate. D-Fructose 1,6-bisphosphate + H2O <=> D-Fructose 6-phosphate + Orthophosphate (R00762, EC 3.1.3.11). Catalysed by fructose-1,6-bisphosphatase II: glpX (KSO_001900); fructose-1,6-bisphosphatase III: KSO_000595.
7) D-Fructose 6-phosphate + D-Glyceraldehyde 3-phosphate <=> D-Erythrose 4-phosphate + D-Xylulose 5-phosphate. Reaction R01067 (KSO_010510), as in step 8 of module M00004.
8) D-Erythrose 4-phosphate + Glycerone phosphate <=> Sedoheptulose 1,7-bisphosphate. Sedoheptulose 1,7-bisphosphate <=> Glycerone phosphate + D-Erythrose 4-phosphate (R01829, EC 4.1.2.13). Catalysed by fructose-bisphosphate aldolase, class II: KSO_001885.
9) From the product of step 7: D-Erythrose 4-phosphate + D-Fructose 6-phosphate <=> Sedoheptulose 7-phosphate + D-Glyceraldehyde 3-phosphate. Reaction R08575 (KSO_001890), as in step 7 of module M00004.
10) From the product of step 8: Sedoheptulose 1,7-bisphosphate <=> Sedoheptulose 7-phosphate. Reaction R01845. No gene is listed for this step.
11) Sedoheptulose 7-phosphate + D-Glyceraldehyde 3-phosphate <=> D-Ribose 5-phosphate + D-Xylulose 5-phosphate. Reaction R01641 (KSO_010510), as in step 6 of module M00004.
12) D-Ribose 5-phosphate <=> D-Ribulose 5-phosphate. Reaction R01056 (KSO_001985), as in step 5 of module M00004.
13) From the product of step 11: D-Xylulose 5-phosphate <=> D-Ribulose 5-phosphate. Reaction R01529 (KSO_011545), as in step 4 of module M00004.
14) D-Ribulose 5-phosphate <=> D-Ribulose 1,5-bisphosphate. Reaction R01523. No gene is listed for this step.

Reductive citrate cycle (Arnon-Buchanan cycle) (module M00173, partly present):
1) Acetyl-CoA <=> Pyruvate. Reaction R01196 or R10866. No gene is listed for this step.
2) Pyruvate <=> Phosphoenolpyruvate. Reaction R00199 or R00206. No gene is listed for this step.
3) Phosphoenolpyruvate <=> Oxaloacetate. Reaction R00345. No gene is listed for this step.
* Alternative to steps 2-3: Pyruvate <=> Oxaloacetate. ATP + Pyruvate + HCO3- <=> ADP + Orthophosphate + Oxaloacetate (R00344, EC 6.4.1.1). Catalysed by pyruvate carboxylase: KSO_012015.
4) Oxaloacetate <=> (S)-Malate. Reaction R00342 (KSO_005950), as in step 8 of module M00982.
5) (S)-Malate <=> Fumarate. Reaction R01082 (fumC), as in step 7 of module M00982.
6) Fumarate <=> Succinate. Reaction R02164 (sdhA, sdhB, KSO_006290), as in step 6 of module M00982.
7) Succinate <=> Succinyl-CoA. ATP + Succinate + CoA <=> ADP + Orthophosphate + Succinyl-CoA (R00405, EC 6.2.1.5). Catalysed by succinyl-CoA synthetase alpha subunit: KSO_011390; succinyl-CoA synthetase beta subunit: sucC (KSO_011395).
8) Succinyl-CoA <=> 2-Oxoglutarate. Reaction R01197. No gene is listed for this step.
9) 2-Oxoglutarate <=> Isocitrate. Isocitrate + NADP+ <=> 2-Oxoglutarate + CO2 + NADPH + H+ (R00267, EC 1.1.1.42). Catalysed by isocitrate dehydrogenase: KSO_005945.
10) Isocitrate <=> cis-Aconitate. Isocitrate <=> cis-Aconitate + H2O (R01900, EC 4.2.1.3). Catalysed by aconitate hydratase: KSO_010455.
11) cis-Aconitate <=> Citrate. Citrate <=> cis-Aconitate + H2O (R01325, EC 4.2.1.3). Catalysed by aconitate hydratase: KSO_010455.
12) Citrate <=> (3S)-Citryl-CoA. Reaction R01322. No gene is listed for this step.
13) (3S)-Citryl-CoA <=> Oxaloacetate + Acetyl-CoA. Reaction R00354. No gene is listed for this step.

Assimilatory nitrate reduction, nitrate => ammonia (module M00531, partly present):
1) Nitrate <=> Nitrite. Nitrite + Acceptor + H2O <=> Nitrate + Reduced acceptor (R00798, EC 1.7.99.-). Catalysed by nitrate reductase / nitrite oxidoreductase, alpha subunit: narG (KSO_001810); nitrate reductase / nitrite oxidoreductase, beta subunit: narH (KSO_001815); nitrate reductase gamma subunit: KSO_001825.
2) Nitrite <=> Ammonia. Ammonia + 3 NAD+ + 2 H2O <=> Nitrite + 3 NADH + 3 H+ (R00787, EC 1.7.1.4). Catalysed by nitrite reductase [NAD(P)H] small subunit: KSO_017910; nitrite reductase [NAD(P)H] large subunit: KSO_017905. Alternatively: Ammonia + 3 NADP+ + 2 H2O <=> Nitrite + 3 NADPH + 3 H+ (R00789, EC 1.7.1.4). Catalysed by nitrite reductase [NAD(P)H] small subunit: KSO_017910; nitrite reductase [NAD(P)H] large subunit: KSO_017905.

Further reactions:
* Acetyl-CoA <=> Malonyl-CoA. ATP + Acetyl-CoA + HCO3- <=> ADP + Orthophosphate + Malonyl-CoA (R00742, EC 6.4.1.2). Catalysed by acetyl-CoA carboxylase, biotin carboxylase subunit: KSO_008040, KSO_010180; acetyl-CoA carboxylase carboxyl transferase subunit alpha: KSO_005905; acetyl-CoA carboxylase carboxyl transferase subunit beta: KSO_005900; acetyl-CoA carboxylase biotin carboxyl carrier protein: KSO_008035, KSO_010185.
* Propenoyl-CoA <=> Propanoyl-CoA. Propanoyl-CoA + NADP+ <=> Propenoyl-CoA + NADPH + H+ (R00919, EC 1.3.1.-). Catalysed by acrylyl-CoA reductase (NADPH): KSO_016605.
* Propanoyl-CoA <=> (S)-Methylmalonyl-CoA. ATP + Propanoyl-CoA + HCO3- <=> ADP + Orthophosphate + (S)-Methylmalonyl-CoA (R01859, EC 6.4.1.3). Catalysed by propionyl-CoA carboxylase beta subunit: KSO_008285.
* (S)-Methylmalonyl-CoA <=> (R)-Methylmalonyl-CoA. (R)-Methylmalonyl-CoA <=> (S)-Methylmalonyl-CoA (R02765, EC 5.1.99.1). Catalysed by methylmalonyl-CoA/ethylmalonyl-CoA epimerase: KSO_008280.
* Crotonoyl-CoA <=> (S)-3-Hydroxybutanoyl-CoA. (S)-3-Hydroxybutanoyl-CoA <=> Crotonoyl-CoA + H2O (R03026, EC 4.2.1.17). Catalysed by enoyl-CoA hydratase: KSO_006250.
* (S)-3-Hydroxybutanoyl-CoA <=> Acetoacetyl-CoA. (S)-3-Hydroxybutanoyl-CoA + NAD+ <=> Acetoacetyl-CoA + NADH + H+ (R01975, EC 1.1.1.35). Catalysed by 3-hydroxyacyl-CoA dehydrogenase: KSO_004185.
* Acetoacetyl-CoA <=> Acetyl-CoA. 2 Acetyl-CoA <=> CoA + Acetoacetyl-CoA (R00238, EC 2.3.1.16, 2.3.1.9). Catalysed by acetyl-CoA C-acetyltransferase: KSO_008170, KSO_014590; acetyl-CoA acyltransferase: KSO_004190.
* Catechol <=> 2-Hydroxymuconate semialdehyde. Catechol + Oxygen <=> 2-Hydroxymuconate semialdehyde (R00816, EC 1.13.11.2). Catalysed by catechol 2,3-dioxygenase: KSO_015600.
* 2-Hydroxymuconate <=> gamma-Oxalocrotonate (R03966, EC 5.3.2.6). Catalysed by 4-oxalocrotonate tautomerase: KSO_001705.
* 4-Methylcatechol <=> 2-Hydroxy-5-methyl-cis,cis-muconic semialdehyde. 4-Methylcatechol + Oxygen <=> 2-Hydroxy-5-methyl-cis,cis-muconic semialdehyde (R05295, EC 1.13.11.2). Catalysed by catechol 2,3-dioxygenase: KSO_015600.
* 2-Hydroxy-5-methyl-cis,cis-muconate <=> 2-Oxo-5-methyl-cis-muconate (R05389, EC 5.3.2.6). Catalysed by 4-oxalocrotonate tautomerase: KSO_001705.
* (2S)-Ethylmalonyl-CoA <=> (2R)-Ethylmalonyl-CoA (R09979, EC 5.1.99.1). Catalysed by methylmalonyl-CoA/ethylmalonyl-CoA epimerase: KSO_008280.
* Oxaloacetate + Acetyl-CoA <=> Citrate. Citrate + CoA <=> Acetyl-CoA + H2O + Oxaloacetate (R00351, EC 2.3.3.1, 2.3.3.5). Catalysed by citrate synthase: KSO_005940, KSO_008185, KSO_015025.
* Isocitrate <=> Oxalosuccinate. Isocitrate + NADP+ <=> Oxalosuccinate + NADPH + H+ (R01899, EC 1.1.1.42). Catalysed by isocitrate dehydrogenase: KSO_005945.
* Oxalosuccinate <=> 2-Oxoglutarate. Oxalosuccinate <=> 2-Oxoglutarate + CO2 (R00268, EC 1.1.1.42). Catalysed by isocitrate dehydrogenase: KSO_005945.
* 2-Oxoglutarate <=> L-Glutamate. L-Glutamate + NADP+ + H2O <=> 2-Oxoglutarate + Ammonia + NADPH + H+ (R00248, EC 1.4.1.13). Catalysed by glutamate synthase (NADPH) large chain: KSO_010055; glutamate synthase (NADPH) small chain: gltD (KSO_010060).
* 5-Aminopentanoate <=> 5-Oxopentanoate. 5-Aminopentanoate + 2-Oxoglutarate <=> 5-Oxopentanoate + L-Glutamate (R02274, EC 2.6.1.48). Catalysed by 4-aminobutyrate aminotransferase / (S)-3-amino-2-methylpropionate transaminase / 5-aminovalerate transaminase: KSO_017615.
* 5-Oxopentanoate <=> Glutarate. 5-Oxopentanoate + NAD+ + H2O <=> Glutarate + NADH + H+ (R02401, EC 1.2.1.20). Catalysed by succinate-semialdehyde dehydrogenase / glutarate-semialdehyde dehydrogenase: KSO_017610.
* L-Lysine <=> D-Lysine (R00460, EC 5.1.1.10). Catalysed by amino-acid racemase: KSO_017005.
* Glycine <=> L-Serine. 5,10-Methylenetetrahydrofolate + Glycine + H2O <=> Tetrahydrofolate + L-Serine (R00945, EC 2.1.2.1). Catalysed by glycine hydroxymethyltransferase: glyA (KSO_001995).
* Hydroxypyruvate <=> D-Glycerate. D-Glycerate + NAD+ <=> Hydroxypyruvate + NADH + H+ (R01388, EC 1.1.1.81). Catalysed by glyoxylate/hydroxypyruvate/2-ketogluconate reductase: KSO_003140.
* D-Glycerate <=> 2-Phospho-D-glycerate. D-Glycerate + ATP <=> 2-Phospho-D-glycerate + ADP (R08572, EC 2.7.1.165). Catalysed by glycerate 2-kinase: KSO_019340.
* 2-Phospho-D-glycerate <=> Phosphoenolpyruvate. 2-Phospho-D-glycerate <=> Phosphoenolpyruvate + H2O (R00658, EC 4.2.1.11). Catalysed by enolase 1/2/3: eno (KSO_003500).
* (3S)-3-Hydroxyadipyl-CoA <=> 3-Oxoadipyl-CoA. (3S)-3-Hydroxyadipyl-CoA + NAD+ <=> 3-Oxoadipyl-CoA + NADH + H+ (R06941, EC 1.1.1.157). Catalysed by 3-hydroxybutyryl-CoA dehydrogenase: KSO_008175.
* 3-Oxoadipyl-CoA <=> Succinyl-CoA. Succinyl-CoA + Acetyl-CoA <=> CoA + 3-Oxoadipyl-CoA (R00829, EC 2.3.1.16). Catalysed by acetyl-CoA acyltransferase: KSO_004190.
* Acetate <=> Acetyl-CoA. ATP + Acetate + CoA <=> AMP + Diphosphate + Acetyl-CoA (R00235, EC 6.2.1.1). Catalysed by acetyl-CoA synthetase: KSO_005650, KSO_005780.
* 10-Formyltetrahydrofolate <=> 5,10-Methenyltetrahydrofolate. 5,10-Methenyltetrahydrofolate + H2O <=> 10-Formyltetrahydrofolate + H+ (R01655, EC 3.5.4.9). Catalysed by methylenetetrahydrofolate dehydrogenase (NADP+) / methenyltetrahydrofolate cyclohydrolase: KSO_008060.
* 5,10-Methenyltetrahydrofolate <=> 5,10-Methylenetetrahydrofolate. 5,10-Methylenetetrahydrofolate + NADP+ <=> 5,10-Methenyltetrahydrofolate + NADPH (R01220, EC 1.5.1.5). Catalysed by methylenetetrahydrofolate dehydrogenase (NADP+) / methenyltetrahydrofolate cyclohydrolase: KSO_008060.
* 5,10-Methylenetetrahydrofolate <=> 5-Methyltetrahydrofolate. 5-Methyltetrahydrofolate + NAD+ <=> 5,10-Methylenetetrahydrofolate + NADH + H+ (R07168, EC 1.5.1.54). Catalysed by methionine synthase / methylenetetrahydrofolate reductase (NADH): KSO_014340.
* (2R)-3-Sulfolactate <=> 3-Sulfopyruvate. (2R)-3-Sulfolactate + NAD+ <=> 3-Sulfopyruvate + NADH + H+ (R07136, EC 1.1.1.37). Catalysed by malate dehydrogenase: KSO_005950.
* L-Aspartate <=> 4-Phospho-L-aspartate. ATP + L-Aspartate <=> ADP + 4-Phospho-L-aspartate (R00480, EC 2.7.2.4). Catalysed by aspartate kinase: KSO_006280, KSO_011050, KSO_017670.
* 4-Phospho-L-aspartate <=> L-Aspartate 4-semialdehyde. L-Aspartate 4-semialdehyde + Orthophosphate + NADP+ <=> 4-Phospho-L-aspartate + NADPH + H+ (R02291, EC 1.2.1.11). Catalysed by aspartate-semialdehyde dehydrogenase: KSO_011055.
* L-Ribulose 5-phosphate <=> D-Xylulose 5-phosphate (R05850, EC 5.1.3.4). Catalysed by L-ribulose-5-phosphate 4-epimerase: KSO_006130.
* 3-Oxopropanoate <=> Acetyl-CoA. 3-Oxopropanoate + CoA + NAD+ <=> Acetyl-CoA + CO2 + NADH + H+ (R00705, EC 1.2.1.18, 1.2.1.27). Catalysed by malonate-semialdehyde dehydrogenase (acetylating) / methylmalonate-semialdehyde dehydrogenase: KSO_000700.
* 3-Oxopropanoate <=> Acetyl-CoA. 3-Oxopropanoate + CoA + NADP+ <=> Acetyl-CoA + CO2 + NADPH + H+ (R00706, EC 1.2.1.18). Catalysed by malonate-semialdehyde dehydrogenase (acetylating) / methylmalonate-semialdehyde dehydrogenase: KSO_000700.
* Oxaloacetate <=> Phosphoenolpyruvate. ATP + Oxaloacetate <=> ADP + Phosphoenolpyruvate + CO2 (R00341, EC 4.1.1.49). Catalysed by phosphoenolpyruvate carboxykinase (ATP): KSO_005280.
* Nitrate <=> Nitrite. Nitrate + Hydroquinone <=> Nitrite + Quinone + H2O (R09497, EC 1.7.5.1). Catalysed by nitrate reductase / nitrite oxidoreductase, alpha subunit: narG; nitrate reductase / nitrite oxidoreductase, beta subunit: narH; nitrate reductase gamma subunit: KSO_001825.
* Acetaldehyde <=> Acetate. Acetaldehyde + NAD+ + H2O <=> Acetate + NADH + H+ (R00710, EC 1.2.1.3). Catalysed by aldehyde dehydrogenase (NAD+): KSO_000645, KSO_005720, KSO_009835.
* Glycolate <=> Glyoxylate. Glycolate + NADP+ <=> Glyoxylate + NADPH + H+ (R00465, EC 1.1.1.79). Catalysed by glyoxylate/hydroxypyruvate/2-ketogluconate reductase: KSO_003140.
* Glycolate <=> Glyoxylate. Glycolate + Oxygen <=> Glyoxylate + Hydrogen peroxide (R00475, EC 1.1.3.15). Catalysed by glycolate dehydrogenase FAD-linked subunit: KSO_006175; glycolate dehydrogenase iron-sulfur subunit: KSO_006170.
* Glycolate <=> Glyoxylate. Glycolate + Acceptor <=> Glyoxylate + Reduced acceptor (R00476, EC 1.1.99.14). Catalysed by glycolate dehydrogenase FAD-linked subunit: KSO_006175; glycolate dehydrogenase iron-sulfur subunit: KSO_006170.
* Pyruvate <=> Phosphoenolpyruvate. ATP + Pyruvate <=> ADP + Phosphoenolpyruvate (R00200, EC 2.7.1.40). Catalysed by pyruvate kinase: KSO_005915.
* Pyruvate <=> Acetyl-CoA. Pyruvate + CoA + NAD+ <=> Acetyl-CoA + CO2 + NADH + H+ (R00209, EC 1.2.1.104). Catalysed by pyruvate dehydrogenase E1 component subunit alpha: KSO_012150; pyruvate dehydrogenase E1 component subunit beta: KSO_012145; dihydrolipoyl dehydrogenase: KSO_008225, KSO_012135, acoL (KSO_015645); pyruvate dehydrogenase E2 component (dihydrolipoyllysine-residue acetyltransferase): KSO_012140, KSO_015650.
* Succinate semialdehyde <=> Succinate. Succinate semialdehyde + NAD+ + H2O <=> Succinate + NADH + H+ (R00713, EC 1.2.1.16). Catalysed by succinate-semialdehyde dehydrogenase / glutarate-semialdehyde dehydrogenase: KSO_017610.
* Succinate semialdehyde <=> Succinate. Succinate semialdehyde + NADP+ + H2O <=> Succinate + NADPH + H+ (R00714, EC 1.2.1.16, 1.2.1.79). Catalysed by succinate-semialdehyde dehydrogenase / glutarate-semialdehyde dehydrogenase: KSO_017610.
* (S)-3-Hydroxybutanoyl-CoA <=> Acetoacetyl-CoA. (S)-3-Hydroxybutanoyl-CoA + NADP+ <=> Acetoacetyl-CoA + NADPH + H+ (R01976, EC 1.1.1.157). Catalysed by 3-hydroxybutyryl-CoA dehydrogenase: KSO_008175.
